Tetracycline biosynthesis in Candidatus Kinetoplastibacterium crithidii (ex Angomonas deanei ATCC 30255)
Subsystem of Path2Models BMID000000142455, a genome-scale metabolic model of Candidatus Kinetoplastibacterium crithidii (ex Angomonas deanei ATCC 30255). It holds 1 reaction and 4 genes.
The model assigns no subsystems; reactions are grouped by the KEGG pathway of their KEGG reaction, so a group may be only a fragment of its pathway. Arrows are two-way because the pipeline did not curate directions.

- H(+) + malonyl-CoA(5-) + ADP + phosphate <-> acetyl-CoA(4-) + ATP + bicarbonate in the intracellular. Acetyl-CoA:carbon-dioxide ligase (ADP-forming) (EC 6.4.1.2), encoded by CKCE_0145 or CKCE_0474 or CKCE_0475 or CKCE_0780.